Organism: Xanthomonas campestris
Category: Metabolite Pathway / Metabolic
Propagated by homology from SMP0290493

Description:
The salAR operon in Acinetobacter sp. strain ADP1 is a sophisticated regulatory unit that plays a crucial role in the catabolism of salicylate, a compound that can originate from sources such as ethyl salicylate. When the concentration of salicylate in the environment reaches a high level, it acts as an inducer for the regulatory protein SalR. Upon its activation, SalR binds to the promoter region of the salAR operon, initiating the transcription of its genes. This process primarily enhances the expression of salA, which encodes salicylate hydroxylase. This enzyme catalyzes the conversion of salicylate into catechol, an important metabolic intermediate. Once produced, catechol is further processed by the catBCIJFD operon, which is integral to the subsequent degradation pathway. This operon facilitates the transformation of catechol into 3-Oxoadipate , which is then broken down into succinate. Succinate is a pivotal component that enters the tricarboxylic acid (TCA) cycle, thereby contributing to the organism’s energy production. Through this metabolic route, Acinetobacter sp. strain ADP1 not only efficiently utilizes salicylate and its derivatives as carbon sources but also integrates the breakdown products into its broader energy-generating pathways. This seamless transition from salicylate to catechol and subsequently to succinate underscores the intricacy and efficiency of metabolic regulation in responses to environmental cues, illustrating the organism's ability to adapt to diverse substrates and optimize its energy yield.

Pathway: Catabolism of salicylate esters (SalAR Operon activation) (SMP0540711)